A KEGG organism pathway
Organism: Aurantimicrobium sp. INA4 (Prokaryotes > Bacteria > Actinomycetota > Aurantimicrobium)
Derived from the reference map by orthology, which does not show that the pathway is active here.
Only part of this genome's gene assignments is listed here.

Reactions:
* Apo-[acyl-carrier protein] => Acyl-carrier protein. CoA + Apo-[acyl-carrier protein] <=> Adenosine 3',5'-bisphosphate + Acyl-carrier protein (R01625, EC 2.7.8.7). Catalysed by holo-[acyl-carrier protein] synthase: acpS (AINA4_02090).

The pathway described above: Mycolic acid biosynthesis - Aurantimicrobium sp. INA4
KEGG pathway aut00074
Class: Metabolism > Lipid metabolism

Mycolic acids are alpha-alkyl, beta-hydroxy long-chain fatty acids, which are essential components of the cell walls of mycobacteria and related bacteria such as Nocardia and Rhodococcus. The structures of mycolic acids are composed of a meromycolic chain and an alpha-branch. Functional groups and carbon chain lengths vary depending on the genus, species and strain levels of bacteria. Corynebacteria also synthesize mycolic acids, called corynomycolic acids, which are shorter and less modified than mycobacterial mycolic acids. In mycobacteria, the biosynthetic pathway starts with de novo synthesis and elongation of fatty acids by FAS I and FAS II, respectively. FAS II products undergo further elongation, desaturation and modification to produce meromycolic acids, while carboxylation of very-long-chain acyl-CoA further elongated by FAS I yields carboxyacyl-CoA (alpha-branch). Mycolic beta-ketoester formed by condensation of the activated meromycolic chain and the carboxylated acyl chain, upon reduction, leads to the mature mycolate, TMM (trehalose monomycolate). Mycolyltransferase (Ag85) then catalyzes the transfer of a mycolate from TMM to the cell wall arabinogalactan and to other TMMs to form mAGP and TDM (trehalose dimycolate), respectively.
